A KEGG organism pathway
Organism: Pseudomonas soli (Prokaryotes > Bacteria > other Gammaproteobacteria > Pseudomonas)
Derived from the reference map by orthology, which does not show that the pathway is active here.
Only part of this genome's gene assignments is listed here.

## Reaction sequence 1
1) L-Lysine <=> 5-Aminopentanamide. L-Lysine + Oxygen <=> 5-Aminopentanamide + CO2 + H2O (R00449, EC 1.13.12.2). Catalysed by lysine 2-monooxygenase: O165_025840.
2) 5-Aminopentanamide <=> 5-Aminopentanoate. 5-Aminopentanamide + H2O <=> 5-Aminopentanoate + Ammonia (R02273, EC 3.5.1.30). Catalysed by 5-aminopentanamidase: O165_025835.
3) 5-Aminopentanoate <=> 5-Oxopentanoate. 5-Aminopentanoate + 2-Oxoglutarate <=> 5-Oxopentanoate + L-Glutamate (R02274, EC 2.6.1.48). Catalysed by 5-aminovalerate/4-aminobutyrate aminotransferase: O165_022190.
4) 5-Oxopentanoate <=> Glutarate. 5-Oxopentanoate + NAD+ + H2O <=> Glutarate + NADH + H+ (R02401, EC 1.2.1.20). Catalysed by succinate-semialdehyde dehydrogenase / glutarate-semialdehyde dehydrogenase: gabD (O165_009760), gabD (O165_022195), gabD (O165_024210).
5) Glutarate + 2-Oxoglutarate <=> (S)-2-Hydroxyglutarate + Succinate. Glutarate + 2-Oxoglutarate + Oxygen <=> (S)-2-Hydroxyglutarate + Succinate + CO2 (R12216, EC 1.14.11.64). Catalysed by glutarate dioxygenase: O165_009775.
6) (S)-2-Hydroxyglutarate <=> 2-Oxoglutarate. (S)-2-Hydroxyglutarate + Quinone <=> 2-Oxoglutarate + Hydroquinone (R12217, EC 1.1.5.13). Catalysed by (S)-2-hydroxyglutarate dehydrogenase: O165_009770, O165_014880.
7) From the product of step 4: Glutarate <=> Glutaryl-CoA. Glutarate + Succinyl-CoA <=> Glutaryl-CoA + Succinate (R13035, EC 2.8.3.-). Catalysed by glutaryl-CoA transferase: O165_009840, O165_024250, O165_024790.
8) Glutaryl-CoA <=> Crotonoyl-CoA. Glutaryl-CoA + Electron-transferring flavoprotein <=> Crotonoyl-CoA + Reduced electron-transferring flavoprotein + CO2 (R02488, EC 1.3.8.6). Catalysed by glutaryl-CoA dehydrogenase: O165_024785.
9) Crotonoyl-CoA <=> (S)-3-Hydroxybutanoyl-CoA. (S)-3-Hydroxybutanoyl-CoA <=> Crotonoyl-CoA + H2O (R03026, EC 4.2.1.17). Catalysed by enoyl-CoA hydratase: O165_009560, O165_009855, O165_014285, O165_024265; 3-hydroxyacyl-CoA dehydrogenase / enoyl-CoA hydratase / 3-hydroxybutyryl-CoA epimerase / enoyl-CoA isomerase: fadB (O165_004555).
10) (S)-3-Hydroxybutanoyl-CoA <=> Acetoacetyl-CoA. (S)-3-Hydroxybutanoyl-CoA + NAD+ <=> Acetoacetyl-CoA + NADH + H+ (R01975, EC 1.1.1.35). Catalysed by 3-hydroxyacyl-CoA dehydrogenase / enoyl-CoA hydratase / 3-hydroxybutyryl-CoA epimerase / enoyl-CoA isomerase: fadB.
11) Acetoacetyl-CoA <=> Acetyl-CoA. 2 Acetyl-CoA <=> CoA + Acetoacetyl-CoA (R00238, EC 2.3.1.16, 2.3.1.9). Catalysed by acetyl-CoA C-acetyltransferase: O165_007660, O165_011895, O165_014295, O165_018745, O165_019205; acetyl-CoA acyltransferase: fadA (O165_004560).

## Reaction sequence 2 (genes listed for only part of it)
1) Sulfate <=> Adenylyl sulfate. ATP + Sulfate <=> Diphosphate + Adenylyl sulfate (R00529, EC 2.7.7.4). Catalysed by bifunctional enzyme CysN/CysC: O165_028445.
2) Adenylyl sulfate <=> 3'-Phosphoadenylyl sulfate. ATP + Adenylyl sulfate <=> ADP + 3'-Phosphoadenylyl sulfate (R00509, EC 2.7.1.25). Catalysed by bifunctional enzyme CysN/CysC: O165_028445.
3) 3'-Phosphoadenylyl sulfate <=> Sulfite. Reaction R02021.
4) Sulfite <=> Hydrogen sulfide. Reaction R00858 or R00859.

## Reaction sequence 3 (genes listed for only part of it)
1) L-Lysine <=> D-Lysine. Reaction R00460.
2) D-Lysine <=> 6-Amino-2-oxohexanoate (R13034). Catalysed by D-lysine oxidase: O165_008470.
3) 6-Amino-2-oxohexanoate => Delta1-Piperideine-2-carboxylate. 6-Amino-2-oxohexanoate <=> Delta1-Piperideine-2-carboxylate + H2O (R04175). Non-enzymatic.
4) Delta1-Piperideine-2-carboxylate <=> L-Pipecolate. L-Pipecolate + NADP+ <=> Delta1-Piperideine-2-carboxylate + NADPH + H+ (R02203, EC 1.5.1.21). Catalysed by delta1-piperideine-2-carboxylate reductase: O165_008495.
5) L-Pipecolate <=> (S)-2,3,4,5-Tetrahydropyridine-2-carboxylate. (S)-2,3,4,5-Tetrahydropyridine-2-carboxylate <=> L-Pipecolate (R08414). Catalysed by L-pipecolate oxidase: O165_024655.
6) (S)-2,3,4,5-Tetrahydropyridine-2-carboxylate => L-2-Aminoadipate 6-semialdehyde. Reaction R02317.
7) L-2-Aminoadipate 6-semialdehyde <=> L-2-Aminoadipate (R13037). Catalysed by L-aminoadipate-semialdehyde dehydrogenase: O165_024650.
8) L-2-Aminoadipate <=> 2-Oxoadipate. L-2-Aminoadipate + 2-Oxoglutarate <=> 2-Oxoadipate + L-Glutamate (R01939, EC 2.6.1.39). Catalysed by 2-aminoadipate transaminase: O165_013335.
9) 2-Oxoadipate <=> (R)-2-Hydroxyglutarate. 2-Oxoadipate + Oxygen <=> (R)-2-Hydroxyglutarate + CO2 (R13011, EC 1.13.11.93). Catalysed by 2-oxoadipate dioxygenase/decarboxylase: O165_024640.
10) (R)-2-Hydroxyglutarate <=> 2-Oxoglutarate (R13036, EC 1.1.-.-). Catalysed by (R)-2-hydroxyglutarate dehydrogenase: O165_015820.
11) 2-Oxoglutarate <=> Succinate. Reaction R12216 (O165_009775), as in step 5 of reaction sequence 1.

## Reaction sequence 4 (genes listed for only part of it)
1) Phenylacetic acid <=> Phenylacetyl-CoA. ATP + Phenylacetic acid + CoA <=> AMP + Diphosphate + Phenylacetyl-CoA (R02539, EC 6.2.1.30). Catalysed by phenylacetate-CoA ligase: O165_009535.
2) Phenylacetyl-CoA <=> 2-(1,2-Epoxy-1,2-dihydrophenyl)acetyl-CoA. Phenylacetyl-CoA + Oxygen + NADPH + H+ <=> 2-(1,2-Epoxy-1,2-dihydrophenyl)acetyl-CoA + H2O + NADP+ (R09838, EC 1.14.13.149). Catalysed by ring-1,2-phenylacetyl-CoA epoxidase subunit PaaB: paaB (O165_009525); ring-1,2-phenylacetyl-CoA epoxidase subunit PaaD: O165_009515.
3) 2-(1,2-Epoxy-1,2-dihydrophenyl)acetyl-CoA <=> 2-Oxepin-2(3H)-ylideneacetyl-CoA (R09837, EC 5.3.3.18). Catalysed by 2-(1,2-epoxy-1,2-dihydrophenyl)acetyl-CoA isomerase: O165_009555.
4) 2-Oxepin-2(3H)-ylideneacetyl-CoA <=> 3-Oxo-5,6-dehydrosuberyl-CoA semialdehyde. Reaction R09836.
5) 3-Oxo-5,6-dehydrosuberyl-CoA semialdehyde <=> 3-Oxo-5,6-dehydrosuberyl-CoA. Reaction R09820.
6) 3-Oxo-5,6-dehydrosuberyl-CoA <=> 5-Carboxy-2-pentenoyl-CoA. 3-Oxo-5,6-dehydrosuberyl-CoA + CoA <=> 5-Carboxy-2-pentenoyl-CoA + Acetyl-CoA (R09839, EC 2.3.1.223). Catalysed by 2-(1,2-epoxy-1,2-dihydrophenyl)acetyl-CoA isomerase: O165_009555.
7) 5-Carboxy-2-pentenoyl-CoA <=> (3S)-3-Hydroxyadipyl-CoA. 5-Carboxy-2-pentenoyl-CoA + H2O <=> (3S)-3-Hydroxyadipyl-CoA (R06942, EC 4.2.1.17). Catalysed by enoyl-CoA hydratase: O165_009560, O165_009855, O165_014285, O165_024265; 3-hydroxyacyl-CoA dehydrogenase / enoyl-CoA hydratase / 3-hydroxybutyryl-CoA epimerase / enoyl-CoA isomerase: fadB.
8) (3S)-3-Hydroxyadipyl-CoA <=> 3-Oxoadipyl-CoA. (3S)-3-Hydroxyadipyl-CoA + NAD+ <=> 3-Oxoadipyl-CoA + NADH + H+ (R06941, EC 1.1.1.157, 1.1.1.35). Catalysed by 3-hydroxybutyryl-CoA dehydrogenase: O165_007655, O165_009550, O165_009850, O165_024260; 3-hydroxyacyl-CoA dehydrogenase / enoyl-CoA hydratase / 3-hydroxybutyryl-CoA epimerase / enoyl-CoA isomerase: fadB.
9) 3-Oxoadipyl-CoA <=> Succinyl-CoA. Succinyl-CoA + Acetyl-CoA <=> CoA + 3-Oxoadipyl-CoA (R00829, EC 2.3.1.16, 2.3.1.174). Catalysed by acetyl-CoA acyltransferase: fadA; 3-oxoadipyl-CoA thiolase: O165_000225, O165_009540.

## Reaction sequence 5 (genes listed for only part of it)
1) Phosphoenolpyruvate <=> Oxaloacetate. Orthophosphate + Oxaloacetate <=> H2O + Phosphoenolpyruvate + CO2 (R00345, EC 4.1.1.31). Catalysed by phosphoenolpyruvate carboxylase: O165_017190.
2) Oxaloacetate <=> L-Aspartate. Reaction R00355.
3) L-Aspartate <=> Oxaloacetate. Reaction R00355.
4) Oxaloacetate <=> Phosphoenolpyruvate. ATP + Oxaloacetate <=> ADP + Phosphoenolpyruvate + CO2 (R00341, EC 4.1.1.49). Catalysed by phosphoenolpyruvate carboxykinase (ATP): O165_025160.

## Further reactions
* Acetyl-CoA <=> Malonyl-CoA. ATP + Acetyl-CoA + HCO3- <=> ADP + Orthophosphate + Malonyl-CoA (R00742, EC 6.4.1.2). Catalysed by acetyl-CoA carboxylase, biotin carboxylase subunit: O165_019420; acetyl-CoA carboxylase carboxyl transferase subunit alpha: O165_017285; acetyl-CoA carboxylase carboxyl transferase subunit beta: O165_015085.
* 3-Hydroxypropionyl-CoA <=> Propenoyl-CoA. 3-Hydroxypropionyl-CoA <=> Propenoyl-CoA + H2O (R03045, EC 4.2.1.17). Catalysed by enoyl-CoA hydratase: O165_009560, O165_009855, O165_014285, O165_024265; 3-hydroxyacyl-CoA dehydrogenase / enoyl-CoA hydratase / 3-hydroxybutyryl-CoA epimerase / enoyl-CoA isomerase: fadB.
* Succinate <=> Fumarate. Quinone + Succinate <=> Hydroquinone + Fumarate (R02164, EC 1.3.5.1). Catalysed by succinate dehydrogenase flavoprotein subunit: sdhA (O165_014735); succinate dehydrogenase iron-sulfur subunit: sdhB (O165_014730); succinate dehydrogenase cytochrome b subunit: O165_014745; succinate dehydrogenase membrane anchor subunit: O165_014740.
* 2-Hydroxymuconate <=> gamma-Oxalocrotonate (R03966, EC 5.3.2.6). Catalysed by 4-oxalocrotonate tautomerase: O165_009875.
* 4-Hydroxy-2-oxopentanoate <=> Pyruvate + Acetaldehyde. Acetaldehyde + Pyruvate <=> 4-Hydroxy-2-oxopentanoate (R00750, EC 4.1.3.39). Catalysed by 4-hydroxy 2-oxovalerate aldolase: O165_005915.
* Acetaldehyde <=> Acetyl-CoA. Acetaldehyde + CoA + NAD+ <=> Acetyl-CoA + NADH + H+ (R00228, EC 1.2.1.10). Catalysed by acetaldehyde dehydrogenase: O165_005920.
* 2-Hydroxy-5-methyl-cis,cis-muconate <=> 2-Oxo-5-methyl-cis-muconate (R05389, EC 5.3.2.6). Catalysed by 4-oxalocrotonate tautomerase: O165_009875.
* Pyruvate <=> Oxaloacetate. ATP + Pyruvate + HCO3- <=> ADP + Orthophosphate + Oxaloacetate (R00344, EC 6.4.1.1). Catalysed by pyruvate carboxylase subunit B: O165_022885.
* Succinate <=> Succinyl-CoA. ATP + Succinate + CoA <=> ADP + Orthophosphate + Succinyl-CoA (R00405, EC 6.2.1.5). Catalysed by succinyl-CoA synthetase beta subunit: sucC (O165_014710).
* 2-Oxoglutarate <=> Isocitrate. Isocitrate + NADP+ <=> 2-Oxoglutarate + CO2 + NADPH + H+ (R00267, EC 1.1.1.42). Catalysed by isocitrate dehydrogenase: O165_006070.
* Oxaloacetate + Acetyl-CoA <=> Citrate. Citrate + CoA <=> Acetyl-CoA + H2O + Oxaloacetate (R00351, EC 2.3.3.1). Catalysed by citrate synthase: gltA (O165_014750).
* Isocitrate <=> Oxalosuccinate. Isocitrate + NADP+ <=> Oxalosuccinate + NADPH + H+ (R01899, EC 1.1.1.42). Catalysed by isocitrate dehydrogenase: O165_006070.
* Oxalosuccinate <=> 2-Oxoglutarate. Oxalosuccinate <=> 2-Oxoglutarate + CO2 (R00268, EC 1.1.1.42). Catalysed by isocitrate dehydrogenase: O165_006070.
* 2-Oxoglutarate <=> L-Glutamate. L-Glutamate + NADP+ + H2O <=> 2-Oxoglutarate + Ammonia + NADPH + H+ (R00248, EC 1.4.1.13). Catalysed by glutamate synthase (NADPH) large chain: gltB (O165_021220).
* 3-Phospho-D-glyceroyl phosphate <=> D-Glyceraldehyde 3-phosphate. D-Glyceraldehyde 3-phosphate + Orthophosphate + NAD+ <=> 3-Phospho-D-glyceroyl phosphate + NADH + H+ (R01061, EC 1.2.1.12). Catalysed by glyceraldehyde 3-phosphate dehydrogenase (phosphorylating): O165_004620.
* D-Erythrose 4-phosphate + D-Fructose 6-phosphate <=> Sedoheptulose 7-phosphate + D-Glyceraldehyde 3-phosphate. Sedoheptulose 7-phosphate + D-Glyceraldehyde 3-phosphate <=> D-Erythrose 4-phosphate + D-Fructose 6-phosphate (R08575, EC 2.2.1.2). Catalysed by transaldolase: O165_004715.
* D-Ribose 5-phosphate <=> D-Ribulose 5-phosphate (R01056, EC 5.3.1.6). Catalysed by ribose 5-phosphate isomerase A: O165_021775.
* Glycine <=> L-Serine. 5,10-Methylenetetrahydrofolate + Glycine + H2O <=> Tetrahydrofolate + L-Serine (R00945, EC 2.1.2.1). Catalysed by glycine hydroxymethyltransferase: glyA (O165_024160), glyA (O165_025525), glyA (O165_027425).
* D-Glycerate <=> 2-Phospho-D-glycerate. D-Glycerate + ATP <=> 2-Phospho-D-glycerate + ADP (R08572, EC 2.7.1.165). Catalysed by glycerate 2-kinase: O165_012085.
* 2-Phospho-D-glycerate <=> Phosphoenolpyruvate. 2-Phospho-D-glycerate <=> Phosphoenolpyruvate + H2O (R00658, EC 4.2.1.11). Catalysed by enolase 1/2/3: eno (O165_017265).
* beta-D-Glucose 6-phosphate <=> D-Glucono-1,5-lactone 6-phosphate. beta-D-Glucose 6-phosphate + NADP+ <=> D-Glucono-1,5-lactone 6-phosphate + NADPH + H+ (R02736, EC 1.1.1.363, 1.1.1.49). Catalysed by glucose-6-phosphate 1-dehydrogenase: O165_005135.
* beta-D-Glucose 6-phosphate <=> D-Glucono-1,5-lactone 6-phosphate. beta-D-Glucose 6-phosphate + NAD+ <=> D-Glucono-1,5-lactone 6-phosphate + NADH + H+ (R10907, EC 1.1.1.363). Catalysed by glucose-6-phosphate 1-dehydrogenase: O165_005135.
* alpha-D-Glucose 6-phosphate <=> beta-D-Glucose 6-phosphate (R02739, EC 5.1.3.15). Catalysed by glucose-6-phosphate 1-epimerase: O165_022815.
* Acetyl phosphate <=> Acetyl-CoA. Acetyl-CoA + Orthophosphate <=> CoA + Acetyl phosphate (R00230, EC 2.3.1.8). Catalysed by phosphate acetyltransferase: O165_018740.
* Acetate <=> Acetyl-CoA. ATP + Acetate + CoA <=> AMP + Diphosphate + Acetyl-CoA (R00235, EC 6.2.1.1). Catalysed by acetyl-CoA synthetase: O165_015775.
* 5-Aminopentanal <=> 5-Aminopentanoate. 5-Aminopentanal + NAD+ + H2O <=> 5-Aminopentanoate + NADH + H+ (R12215, EC 1.2.1.19). Catalysed by aminobutyraldehyde dehydrogenase: O165_000600, O165_007935.
* L-Aspartate <=> 4-Phospho-L-aspartate. ATP + L-Aspartate <=> ADP + 4-Phospho-L-aspartate (R00480, EC 2.7.2.4). Catalysed by aspartate kinase: O165_015705, O165_024170.
* 4-Phospho-L-aspartate <=> L-Aspartate 4-semialdehyde. L-Aspartate 4-semialdehyde + Orthophosphate + NADP+ <=> 4-Phospho-L-aspartate + NADPH + H+ (R02291, EC 1.2.1.11). Catalysed by aspartate-semialdehyde dehydrogenase: O165_015125.
* 5-Carboxymethyl-2-hydroxymuconate <=> 5-Carboxy-2-oxohept-3-enedioate (R04379, EC 5.3.3.10). Catalysed by 5-carboxymethyl-2-hydroxymuconate isomerase: O165_002080.
* 3-Oxopropanoate <=> Acetyl-CoA. 3-Oxopropanoate + CoA + NAD+ <=> Acetyl-CoA + CO2 + NADH + H+ (R00705, EC 1.2.1.18, 1.2.1.27). Catalysed by malonate-semialdehyde dehydrogenase (acetylating) / methylmalonate-semialdehyde dehydrogenase: O165_019130, O165_027255.
* 3-Oxopropanoate <=> Acetyl-CoA. 3-Oxopropanoate + CoA + NADP+ <=> Acetyl-CoA + CO2 + NADPH + H+ (R00706, EC 1.2.1.18). Catalysed by malonate-semialdehyde dehydrogenase (acetylating) / methylmalonate-semialdehyde dehydrogenase: O165_019130, O165_027255.
* 2-Oxo-2,3-dihydrofuran-5-acetate <=> 3-Oxoadipate. 2-Oxo-2,3-dihydrofuran-5-acetate + H2O <=> 3-Oxoadipate (R02991, EC 3.1.1.24). Catalysed by 3-oxoadipate enol-lactonase: O165_000240, O165_002390.
* 3-(Methylthio)propanoate <=> 3-(Methylthio)propanoyl-CoA. ATP + 3-(Methylthio)propanoate + CoA <=> AMP + Diphosphate + 3-(Methylthio)propanoyl-CoA (R10820, EC 6.2.1.44). Catalysed by 3-(methylthio)propionyl---CoA ligase: O165_007900.
* 2-Methylcitrate <=> (Z)-But-2-ene-1,2,3-tricarboxylate. 2-Methylcitrate <=> (Z)-But-2-ene-1,2,3-tricarboxylate + H2O (R04424, EC 4.2.1.79). Catalysed by 2-methylcitrate dehydratase: prpD (O165_013765).
* 2-Methyl-trans-aconitate <=> (Z)-But-2-ene-1,2,3-tricarboxylate (R11264, EC 5.3.3.-). Catalysed by 2-methylaconitate isomerase: O165_013770.
* Acetaldehyde <=> Acetate. Acetaldehyde + NADP+ + H2O <=> Acetate + NADPH + H+ (R00711, EC 1.2.1.-). Catalysed by aldehyde dehydrogenase: O165_026750.
* Glycolate <=> Glyoxylate. Glycolate + Oxygen <=> Glyoxylate + Hydrogen peroxide (R00475, EC 1.1.3.15). Catalysed by glycolate dehydrogenase FAD-binding subunit: glcE (O165_007510); glycolate dehydrogenase iron-sulfur subunit: glcF (O165_007505).
* Glycolate <=> Glyoxylate. Glycolate + Acceptor <=> Glyoxylate + Reduced acceptor (R00476, EC 1.1.99.14). Catalysed by glycolate dehydrogenase FAD-binding subunit: glcE; glycolate dehydrogenase iron-sulfur subunit: glcF.
* Succinate <=> Succinyl-CoA. Succinyl-CoA + Acetate <=> Acetyl-CoA + Succinate (R10343, EC 2.8.3.18). Catalysed by succinyl-CoA:acetate CoA-transferase: O165_024760.
* Phosphoenolpyruvate <=> 3-Phosphonopyruvate (R00661, EC 5.4.2.9). Catalysed by phosphoenolpyruvate phosphomutase: O165_002420.
* Phosphonoacetaldehyde <=> Acetaldehyde. Phosphonoacetaldehyde + H2O <=> Acetaldehyde + Orthophosphate (R00747, EC 3.11.1.1). Catalysed by phosphonoacetaldehyde hydrolase: O165_014335.
* Pyruvate <=> Acetyl-CoA. Pyruvate + CoA + NAD+ <=> Acetyl-CoA + CO2 + NADH + H+ (R00209, EC 1.2.1.104). Catalysed by pyruvate dehydrogenase E1 component: aceE (O165_025625), O165_028460; dihydrolipoyl dehydrogenase: O165_014715, O165_015640, O165_022995.
* Succinate semialdehyde <=> Succinate. Succinate semialdehyde + NAD+ + H2O <=> Succinate + NADH + H+ (R00713, EC 1.2.1.16, 1.2.1.24). Catalysed by succinate-semialdehyde dehydrogenase / glutarate-semialdehyde dehydrogenase: gabD; succinate-semialdehyde dehydrogenase: O165_008375.
* Succinate semialdehyde <=> Succinate. Succinate semialdehyde + NADP+ + H2O <=> Succinate + NADPH + H+ (R00714, EC 1.2.1.16, 1.2.1.79). Catalysed by succinate-semialdehyde dehydrogenase / glutarate-semialdehyde dehydrogenase: gabD; succinate-semialdehyde dehydrogenase: O165_008375.
* (S)-3-Hydroxybutanoyl-CoA <=> Acetoacetyl-CoA. (S)-3-Hydroxybutanoyl-CoA + NADP+ <=> Acetoacetyl-CoA + NADPH + H+ (R01976, EC 1.1.1.157). Catalysed by 3-hydroxybutyryl-CoA dehydrogenase: O165_007655, O165_009550, O165_009850, O165_024260.
* Adipyl-CoA <=> 5-Carboxy-2-pentenoyl-CoA. Adipyl-CoA + FAD <=> 5-Carboxy-2-pentenoyl-CoA + FADH2 (R06943, EC 1.3.99.-). Catalysed by acyl-CoA dehydrogenase: O165_009865.
* L-Glutamate <=> L-Glutamine. 2 L-Glutamate + NADP+ <=> L-Glutamine + 2-Oxoglutarate + NADPH + H+ (R00114, EC 1.4.1.13). Catalysed by glutamate synthase (NADPH) large chain: gltB.
* 2-Oxoglutarate <=> Succinyl-CoA. 2-Oxoglutarate + CoA + NAD+ <=> Succinyl-CoA + CO2 + NADH + H+ (R08549, EC 1.2.1.105). Catalysed by dihydrolipoyl dehydrogenase: O165_014715, O165_015640, O165_022995; 2-oxoglutarate dehydrogenase E2 component (dihydrolipoamide succinyltransferase): O165_014720.
* 4-Aminobutanoate <=> Succinate semialdehyde. 4-Aminobutanoate + 2-Oxoglutarate <=> Succinate semialdehyde + L-Glutamate (R01648, EC 2.6.1.19). Catalysed by 5-aminovalerate/4-aminobutyrate aminotransferase: O165_022190.
* 4-Aminobutanoate <=> Succinate semialdehyde. 4-Aminobutanoate + Pyruvate <=> Succinate semialdehyde + L-Alanine (R10178, EC 2.6.1.96). Catalysed by 4-aminobutyrate---pyruvate transaminase: O165_009765.
* 3-Phospho-D-glycerate <=> 3-Phosphonooxypyruvate. 3-Phospho-D-glycerate + NAD+ <=> 3-Phosphonooxypyruvate + NADH + H+ (R01513, EC 1.1.1.95). Catalysed by D-3-phosphoglycerate dehydrogenase / 2-oxoglutarate reductase: O165_021800.
* L-Serine <=> O-Acetyl-L-serine. L-Serine + Acetyl-CoA <=> O-Acetyl-L-serine + CoA (R00586, EC 2.3.1.30). Catalysed by serine O-acetyltransferase: O165_018400, O165_025035.
* L-Serine <=> 5,10-Methylenetetrahydromethanopterin. L-Serine + 5,6,7,8-Tetrahydromethanopterin <=> 5,10-Methylenetetrahydromethanopterin + Glycine + H2O (R09099, EC 2.1.2.1). Catalysed by glycine hydroxymethyltransferase: glyA.
* Homogentisate <=> 4-Maleylacetoacetate. Homogentisate + Oxygen <=> 4-Maleylacetoacetate (R02519, EC 1.13.11.5). Catalysed by homogentisate 1,2-dioxygenase: O165_028025.
* 4-Maleylacetoacetate <=> 4-Fumarylacetoacetate (R03181, EC 5.2.1.2). Catalysed by maleylacetoacetate isomerase: O165_028035.
* 4-Hydroxybenzoate <=> Phenol. 4-Hydroxybenzoate <=> Phenol + CO2 (R01238, EC 4.1.1.61). Catalysed by flavin prenyltransferase: O165_026765.
* 3,4-Dihydroxybenzoate <=> 3-Carboxy-cis,cis-muconate. 3,4-Dihydroxybenzoate + Oxygen <=> 3-Carboxy-cis,cis-muconate (R01631, EC 1.13.11.3). Catalysed by protocatechuate 3,4-dioxygenase, alpha subunit: O165_019325; protocatechuate 3,4-dioxygenase, beta subunit: O165_019330.
* Formate <=> CO2. Formate + NAD+ <=> H+ + CO2 + NADH (R00519, EC 1.17.1.9). Catalysed by formate dehydrogenase major subunit: O165_004930.
* 4-Hydroxybenzoate <=> 3,4-Dihydroxybenzoate. 4-Hydroxybenzoate + Oxygen + NADPH + H+ <=> 3,4-Dihydroxybenzoate + NADP+ + H2O (R01298, EC 1.14.13.2). Catalysed by p-hydroxybenzoate 3-monooxygenase: O165_011265.
* 4-Hydroxybenzoate <=> 4-Hydroxybenzoyl-CoA. 4-Hydroxybenzoyl-CoA + H2O <=> 4-Hydroxybenzoate + CoA (R01301, EC 3.1.2.23). Catalysed by 4-hydroxybenzoyl-CoA thioesterase: O165_001105, O165_011230.
* 2-Keto-D-gluconic acid <=> 6-Phospho-2-dehydro-D-gluconate. ATP + 2-Keto-D-gluconic acid <=> ADP + 6-Phospho-2-dehydro-D-gluconate (R02658, EC 2.7.1.13). Catalysed by dehydrogluconokinase: O165_011475.
* D-Gluconic acid <=> 2-Keto-D-gluconic acid. D-Gluconic acid + FAD <=> 2-Keto-D-gluconic acid + FADH2 (R01741, EC 1.1.99.3). Catalysed by gluconate 2-dehydrogenase alpha chain: O165_011455; gluconate 2-dehydrogenase gamma chain: O165_011460.
* 3-Hydroxypimeloyl-CoA <=> 3-Oxopimeloyl-CoA. 3-Hydroxypimeloyl-CoA + NAD+ <=> 3-Oxopimeloyl-CoA + NADH + H+ (R05305, EC 1.1.1.35). Catalysed by 3-hydroxyacyl-CoA dehydrogenase / enoyl-CoA hydratase / 3-hydroxybutyryl-CoA epimerase / enoyl-CoA isomerase: fadB.
* 3-Oxopimeloyl-CoA <=> Glutaryl-CoA. 3-Oxopimeloyl-CoA + CoA <=> Glutaryl-CoA + Acetyl-CoA (R05586, EC 2.3.1.16). Catalysed by acetyl-CoA acyltransferase: fadA.
* Xanthine <=> Urate. Xanthine + NAD+ + H2O <=> Urate + NADH + H+ (R02103, EC 1.17.1.4). Catalysed by xanthine dehydrogenase large subunit: O165_004080; xanthine dehydrogenase YagT iron-sulfur-binding subunit: O165_005190.
* 5-Hydroxyisourate <=> 5-Hydroxy-2-oxo-4-ureido-2,5-dihydro-1H-imidazole-5-carboxylate. 5-Hydroxyisourate + H2O <=> 5-Hydroxy-2-oxo-4-ureido-2,5-dihydro-1H-imidazole-5-carboxylate (R06601, EC 3.5.2.17). Catalysed by 5-hydroxyisourate hydrolase: O165_004045.
* Urea <=> HCO3- + Ammonia. Urea + 2 H2O <=> HCO3- + 2 Ammonia (R13420, EC 3.5.1.5). Catalysed by urease subunit alpha: ureC (O165_008090); urease subunit beta: ureB (O165_008085); urease subunit gamma: ureA (O165_008080).
* Ammonia <=> L-Glutamine. ATP + L-Glutamate + Ammonia <=> ADP + Orthophosphate + L-Glutamine (R00253, EC 6.3.1.2). Catalysed by glutamine synthetase: O165_006015, O165_008365, O165_021995, O165_022000, O165_022650.
* (S)-Ureidoglycine <=> (S)-Ureidoglycolate. (S)-Ureidoglycine + H2O <=> (S)-Ureidoglycolate + Ammonia (R05554, EC 3.5.3.26). Catalysed by (S)-ureidoglycine aminohydrolase: O165_008640.
* Acrylic acid <=> Propenoyl-CoA. Acetyl-CoA + Acrylic acid <=> Acetate + Propenoyl-CoA (R05509, EC 2.8.3.12). Catalysed by glutaconate CoA-transferase, subunit B: O165_000220.
* Acrylic acid <=> Acrylamide. Acrylic acid + Ammonia <=> Acrylamide + H2O (R05551, EC 3.5.1.4). Catalysed by amidase: O165_006855.
* Carbamoyl phosphate <=> Ammonia + CO2. ATP + Ammonia + HCO3- <=> ADP + Carbamoyl phosphate + H2O (R00150, EC 2.7.2.2). Catalysed by carbamate kinase: O165_017965.
* D-Glucose 1-phosphate <=> UDP-glucose. UTP + D-Glucose 1-phosphate <=> Diphosphate + UDP-glucose (R00289, EC 2.7.7.9). Catalysed by UTP--glucose-1-phosphate uridylyltransferase: O165_012860.
* UDP-glucose <=> UDP-glucuronate. UDP-glucose + H2O + 2 NAD+ <=> UDP-glucuronate + 2 NADH + 2 H+ (R00286, EC 1.1.1.22). Catalysed by UDPglucose 6-dehydrogenase: O165_008290.
* Ethanol <=> Acetaldehyde. Ethanol + NADP+ <=> Acetaldehyde + NADPH + H+ (R00746, EC 1.1.1.2). Catalysed by alcohol dehydrogenase (NADP+): O165_012705.
* Ethanol <=> Acetaldehyde. Ethanol + NAD+ <=> Acetaldehyde + NADH + H+ (R00754, EC 1.1.1.1). Catalysed by alcohol dehydrogenase: O165_008185.
* beta-D-Glucose <=> beta-D-Glucose 6-phosphate. ATP + beta-D-Glucose <=> ADP + beta-D-Glucose 6-phosphate (R01600, EC 2.7.1.2). Catalysed by glucokinase: O165_017900.
* alpha-D-Glucose <=> alpha-D-Glucose 6-phosphate. ATP + alpha-D-Glucose <=> ADP + alpha-D-Glucose 6-phosphate (R01786, EC 2.7.1.2). Catalysed by glucokinase: O165_017900.
* D-Glucose 1-phosphate <=> alpha-D-Glucose 6-phosphate (R00959, EC 5.4.2.2). Catalysed by phosphomannomutase / phosphoglucomutase: O165_022595.
* Butanal <=> Butanoyl-CoA. Butanal + CoA + NAD+ <=> Butanoyl-CoA + NADH + H+ (R01172, EC 1.2.1.10). Catalysed by acetaldehyde dehydrogenase: O165_005920.
* Butanoyl-CoA <=> Crotonoyl-CoA. Butanoyl-CoA + FAD <=> FADH2 + Crotonoyl-CoA (R01175, EC 1.3.8.1). Catalysed by butyryl-CoA dehydrogenase: O165_014290.
* L-Homoserine <=> O-Phospho-L-homoserine. ATP + L-Homoserine <=> ADP + O-Phospho-L-homoserine (R01771, EC 2.7.1.39). Catalysed by homoserine kinase type II: O165_024450.
* O-Phospho-L-homoserine <=> L-Threonine. O-Phospho-L-homoserine + H2O <=> L-Threonine + Orthophosphate (R01466, EC 4.2.3.1). Catalysed by threonine synthase: O165_017500.
* L-Homoserine <=> L-Aspartate 4-semialdehyde. L-Homoserine + NAD+ <=> L-Aspartate 4-semialdehyde + NADH + H+ (R01773, EC 1.1.1.3). Catalysed by homoserine dehydrogenase: O165_017505.
* L-Homoserine <=> L-Aspartate 4-semialdehyde. L-Homoserine + NADP+ <=> L-Aspartate 4-semialdehyde + NADPH + H+ (R01775, EC 1.1.1.3). Catalysed by homoserine dehydrogenase: O165_017505.
* L-Homoserine <=> O-Succinyl-L-homoserine. Succinyl-CoA + L-Homoserine <=> CoA + O-Succinyl-L-homoserine (R01777, EC 2.3.1.46). Catalysed by homoserine O-acetyltransferase/O-succinyltransferase: metX (O165_021325).
* N-Succinyl-LL-2,6-diaminoheptanedioate <=> LL-2,6-Diaminoheptanedioate. N-Succinyl-LL-2,6-diaminoheptanedioate + H2O <=> Succinate + LL-2,6-Diaminoheptanedioate (R02734, EC 3.5.1.18). Catalysed by succinyl-diaminopimelate desuccinylase: O165_017425.
* LL-2,6-Diaminoheptanedioate <=> meso-2,6-Diaminoheptanedioate (R02735, EC 5.1.1.7). Catalysed by diaminopimelate epimerase: O165_022475.
* meso-2,6-Diaminoheptanedioate <=> L-Lysine. meso-2,6-Diaminoheptanedioate <=> L-Lysine + CO2 (R00451, EC 4.1.1.20). Catalysed by diaminopimelate decarboxylase: O165_022470.
* L-Fuculose 1-phosphate <=> (S)-Lactaldehyde + Glycerone phosphate. L-Fuculose 1-phosphate <=> Glycerone phosphate + (S)-Lactaldehyde (R02262, EC 4.1.2.17). Catalysed by L-fuculose-phosphate aldolase: O165_011095.
* D-Fructose <=> D-Fructose 1-phosphate. Protein N(pi)-phospho-L-histidine + D-Fructose <=> Protein histidine + D-Fructose 1-phosphate (R03232, EC 2.7.1.202). Catalysed by fructose PTS system EIIBC or EIIC component: O165_028155.
* 2-Carboxy-2,5-dihydro-5-oxofuran-2-acetate <=> 3-Carboxy-cis,cis-muconate (R03307, EC 5.5.1.2). Catalysed by 3-carboxy-cis,cis-muconate cycloisomerase: O165_000235.
* 2-Carboxy-2,5-dihydro-5-oxofuran-2-acetate <=> 2-Oxo-2,3-dihydrofuran-5-acetate. 2-Carboxy-2,5-dihydro-5-oxofuran-2-acetate <=> 2-Oxo-2,3-dihydrofuran-5-acetate + CO2 (R03470, EC 4.1.1.44). Catalysed by 4-carboxymuconolactone decarboxylase: O165_000245, O165_012280, O165_028760.
* 3-Hydroxy-3-(4-methylpent-3-en-1-yl)glutaryl-CoA <=> 7-Methyl-3-oxo-6-octenoyl-CoA. 3-Hydroxy-3-(4-methylpent-3-en-1-yl)glutaryl-CoA <=> 7-Methyl-3-oxo-6-octenoyl-CoA + Acetate (R08090, EC 4.1.3.4). Catalysed by hydroxymethylglutaryl-CoA lyase: O165_011280.
* 7-Methyl-3-oxo-6-octenoyl-CoA <=> 5-Methylhex-4-enoyl-CoA + Acetyl-CoA. 7-Methyl-3-oxo-6-octenoyl-CoA + CoA <=> 5-Methylhex-4-enoyl-CoA + Acetyl-CoA (R08091, EC 2.3.1.16). Catalysed by acetyl-CoA acyltransferase: fadA.
* (2E)-5-Methylhexa-2,4-dienoyl-CoA <=> 3-Hydroxy-5-methylhex-4-enoyl-CoA. (2E)-5-Methylhexa-2,4-dienoyl-CoA + H2O <=> 3-Hydroxy-5-methylhex-4-enoyl-CoA (R08093, EC 4.2.1.17). Catalysed by enoyl-CoA hydratase: O165_009560, O165_009855, O165_014285, O165_024265; 3-hydroxyacyl-CoA dehydrogenase / enoyl-CoA hydratase / 3-hydroxybutyryl-CoA epimerase / enoyl-CoA isomerase: fadB.
* 3-Hydroxy-5-methylhex-4-enoyl-CoA <=> 5-Methyl-3-oxo-4-hexenoyl-CoA. 3-Hydroxy-5-methylhex-4-enoyl-CoA + NAD+ <=> 5-Methyl-3-oxo-4-hexenoyl-CoA + NADH + H+ (R08094, EC 1.1.1.35). Catalysed by 3-hydroxyacyl-CoA dehydrogenase / enoyl-CoA hydratase / 3-hydroxybutyryl-CoA epimerase / enoyl-CoA isomerase: fadB.
* 5-Methyl-3-oxo-4-hexenoyl-CoA <=> 3-Methylcrotonyl-CoA. 5-Methyl-3-oxo-4-hexenoyl-CoA + CoA <=> 3-Methylcrotonyl-CoA + Acetyl-CoA (R08095, EC 2.3.1.16). Catalysed by acetyl-CoA acyltransferase: fadA.
* 2,3,4,5-Tetrahydrodipicolinate <=> N-Succinyl-2-L-amino-6-oxoheptanedioate. Succinyl-CoA + 2,3,4,5-Tetrahydrodipicolinate + H2O <=> CoA + N-Succinyl-2-L-amino-6-oxoheptanedioate (R04365, EC 2.3.1.117). Catalysed by 2,3,4,5-tetrahydropyridine-2,6-dicarboxylate N-succinyltransferase: O165_017395.
* N-Succinyl-LL-2,6-diaminoheptanedioate <=> N-Succinyl-2-L-amino-6-oxoheptanedioate. N-Succinyl-LL-2,6-diaminoheptanedioate + 2-Oxoglutarate <=> N-Succinyl-2-L-amino-6-oxoheptanedioate + L-Glutamate (R04475, EC 2.6.1.17). Catalysed by acetylornithine/N-succinyldiaminopimelate aminotransferase: O165_025795.
* trans-3-Chloro-2-propene-1-ol <=> trans-3-Chloroallyl aldehyde. trans-3-Chloro-2-propene-1-ol + NAD+ <=> trans-3-Chloroallyl aldehyde + NADH + H+ (R05233, EC 1.1.1.1). Catalysed by alcohol dehydrogenase: O165_008185.
* cis-3-Chloro-2-propene-1-ol <=> cis-3-Chloroallyl aldehyde. cis-3-Chloro-2-propene-1-ol + NAD+ <=> cis-3-Chloroallyl aldehyde + NADH + H+ (R05234, EC 1.1.1.1). Catalysed by alcohol dehydrogenase: O165_008185.
* Phenylacetaldehyde <=> Phenylacetic acid. Phenylacetaldehyde + NAD+ + H2O <=> Phenylacetic acid + NADH + H+ (R02536, EC 1.2.1.39). Catalysed by phenylacetaldehyde dehydrogenase: O165_011590.
* Benzoylacetyl-CoA <=> Benzoyl-CoA. Benzoylacetyl-CoA + CoA <=> Benzoyl-CoA + Acetyl-CoA (R05506, EC 2.3.1.16). Catalysed by acetyl-CoA acyltransferase: fadA.
* 1-Hydroxymethylnaphthalene <=> 1-Naphthaldehyde. 1-Hydroxymethylnaphthalene + NAD+ <=> 1-Naphthaldehyde + NADH + H+ (R06917, EC 1.1.1.1). Catalysed by alcohol dehydrogenase: O165_008185.
* (2-Naphthyl)methanol <=> 2-Naphthaldehyde. (2-Naphthyl)methanol + NAD+ <=> 2-Naphthaldehyde + NADH + H+ (R06927, EC 1.1.1.1). Catalysed by alcohol dehydrogenase: O165_008185.
* 2-Phenylacetamide <=> Phenylacetic acid. 2-Phenylacetamide + H2O <=> Phenylacetic acid + Ammonia (R02540, EC 3.5.1.4). Catalysed by amidase: O165_006855.
* Phenylacetonitrile <=> Phenylacetic acid. Phenylacetonitrile + 2 H2O <=> Phenylacetic acid + Ammonia (R07855, EC 3.5.5.1). Catalysed by nitrilase: O165_013685.
* Benzonitrile <=> Benzoate. Benzonitrile + 2 H2O <=> Benzoate + Ammonia (R05591, EC 3.5.5.1). Catalysed by nitrilase: O165_013685.
* Benzamide <=> Benzoate. Benzamide + H2O <=> Benzoate + Ammonia (R05590, EC 3.5.1.4). Catalysed by amidase: O165_006855.
* 3,24-Dioxocholest-4-en-26-oyl-CoA <=> 3-Oxochol-4-en-24-oyl-CoA. 3,24-Dioxocholest-4-en-26-oyl-CoA + CoA <=> 3-Oxochol-4-en-24-oyl-CoA + Propanoyl-CoA (R13467, EC 2.3.1.16). Catalysed by acetyl-CoA acyltransferase: fadA.
* 3,22-Dioxochol-4-en-24-oyl-CoA <=> 3-Oxopregnene-20-carboxyl-CoA. 3,22-Dioxochol-4-en-24-oyl-CoA + CoA <=> 3-Oxopregnene-20-carboxyl-CoA + Acetyl-CoA (R13471, EC 2.3.1.16). Catalysed by acetyl-CoA acyltransferase: fadA.
* 3-[(3aS,4S,5R,7aS)-5-Hydroxy-7a-methyl-1-oxooctahydro-1H-inden-4-yl]-3-oxopropanoyl-CoA <=> (3aS,4S,5R,7aS)-5-Hydroxy-7a-methyl-1-oxooctahydro-1H-indene-4-carboxyl-CoA + Acetyl-CoA. 3-[(3aS,4S,5R,7aS)-5-Hydroxy-7a-methyl-1-oxooctahydro-1H-inden-4-yl]-3-oxopropanoyl-CoA + CoA <=> (3aS,4S,5R,7aS)-5-Hydroxy-7a-methyl-1-oxooctahydro-1H-indene-4-carboxyl-CoA + Acetyl-CoA (R13479, EC 2.3.1.16). Catalysed by acetyl-CoA acyltransferase: fadA.
* 9-Carboxy-6-methyl-3,7-dioxononanoyl-CoA <=> 7-Carboxy-4-methyl-5-oxoheptanoyl-CoA. 9-Carboxy-6-methyl-3,7-dioxononanoyl-CoA + CoA <=> 7-Carboxy-4-methyl-5-oxoheptanoyl-CoA + Acetyl-CoA (R13483, EC 2.3.1.16). Catalysed by acetyl-CoA acyltransferase: fadA.

## Other genes on the map
* prpB (O165_013785): methylisocitrate lyase [K03417; EC 4.1.3.30]
* O165_018365: 2Fe-2S ferredoxin [K04755]

The pathway described above: Microbial metabolism in diverse environments - Pseudomonas soli
KEGG pathway pmos01120
Class: Pathway map

## Modules complete in this genome
* Pentose phosphate pathway, non-oxidative phase, fructose-6P => ribose-5P (M00007)
* Entner-Doudoroff pathway, glucose-6P => glyceraldehyde-3P + pyruvate (M00008)
* Assimilatory sulfate reduction, sulfate => H2S (M00176)
* Lysine degradation, bacteria, L-lysine => glutarate => succinate/acetyl-CoA (M00957)
* Methylcitrate cycle (M00982)
